Glutathione metabolism in Escherichia coli TW10722
Subsystem of AGORA2 Escherichia coli TW10722, a genome-scale metabolic model of Escherichia coli TW10722, version 2.01. It holds 8 reactions and 13 genes.

- L-3-Cyanoalanine + L-glutamate + H+ <=> gamma-Glutamyl-beta-cyanoalanine + H2O in the cytosol. (5-Glutamyl)-peptide:amino-acid 5-glutamyltransferase (EC 2.3.2.2), encoded by TW10722_RS0106940.
- L-3-Cyanoalanine + L-glutamate + 2 H+ => gamma-Glutamyl-3-aminopropiononitrile + CO2 + H2O in the cytosol. (5-Glutamyl)-peptide:amino-acid 5-glutamyltransferase (EC 2.3.2.2), encoded by TW10722_RS0106940.
- L-cysteinylglycine + H2O => L-cysteine + Glycine in the cytosol. Alanyl Aminopeptidase (Cys-Gly) (EC 3.4.11.1, 3.4.11.2, 3.4.11.23, 3.4.13.-, 3.4.13.18), encoded by TW10722_RS0106520 or TW10722_RS0110095 or TW10722_RS0102655 or TW10722_RS0100180 or TW10722_RS0105100 or TW10722_RS0123110 or TW10722_RS0113820 or (TW10722_RS0104340 or TW10722_RS0123110).
- ATP + L-cysteine + L-glutamate => ADP + gamma-L-Glutamyl-L-cysteine + H+ + phosphate in the cytosol. Gamma-Glutamylcysteine Synthetase (EC 6.3.2.2), encoded by TW10722_RS0118535.
- ATP + gamma-L-Glutamyl-L-cysteine + Glycine => ADP + Reduced glutathione + H+ + phosphate in the cytosol. Glutathione Synthetase (EC 6.3.2.3), encoded by TW10722_RS0103765.
- 2 Reduced glutathione + Hydrogen peroxide => Oxidized glutathione + 2 H2O in the cytosol. Glutathione Peroxidase (EC 1.11.1.9), encoded by TW10722_RS0116150.
- 2 Reduced glutathione + NADP+ <=> Oxidized glutathione + H+ + NADPH in the cytosol. glutathione disulfide reductase (EC 1.8.1.7), encoded by TW10722_RS0115275.
- L-cysteinylglycine + L-glutamate => Reduced glutathione + H2O in the cytosol. Gamma-glutamyltransferase (EC 2.3.2.2), encoded by TW10722_RS0106940.